Terpenoid backbone biosynthesis in Streptococcus mutans OMZ175
Subsystem of 857099.9 (emmamglass/PATHGENN), a genome-scale metabolic model of Streptococcus mutans OMZ175. It holds 12 reactions and 9 genes.
The model file names no subsystems; reactions are grouped by the subsystem or pathway that their identifiers have in BiGG, VMH, KEGG or MetaCyc, so a group may be only a fragment of its pathway.
The model names genes by KEGG entries, such as xtn:FD63_00170. These are probably homologs, not this organism's own genes.

1. Protein-S Isoprenylcysteine O-Methyltransferase, EC 2.1.1.100
   Protein C-terminal S-farnesyl-L-cysteine + S-Adenosyl-L-methionine <=> Protein C-terminal S-farnesyl-L-cysteine methyl ester + S-Adenosyl-homocysteine  (cytosol)
   Genes: xtn:FD63_00170

2. Hydroxymethylglutaryl-Coa Reductase, EC 1.1.1.88
   Mevalonic acid + 2 NAD + CoA <=> HMG-CoA + 2 NADH + 2 H+  (cytosol)
   Genes: smc:SmuNN2025_1085

3. Cdp-Me Kinase, EC 2.7.1.148
   4--cytidine5-diphospho-2-C-methyl-D-erythritol + ATP <=> 2-phospho-4--cytidine5-diphospho-2-C-methyl-D-erythritol + ADP + H+  (cytosol)
   Genes: smut:SMUGS5_08980

4. (E)-4-hydroxy-3-methylbut-2-en-1-yl diphosphate reductase, EC 1.17.1.2
   1-Hydroxy-2-methyl-2-butenyl 4-diphosphate + NADH + H+ => H2O + NAD + DMAPP  (cytosol)
   Genes: sth:STH1670

5. Isopentenylpyrophosphate Isomerase, EC 5.3.3.2
   Isopentenyldiphosphate <=> DMAPP  (cytosol)
   Genes: smc:SmuNN2025_1089

6. (2E,6E)-farnesyl diphosphate synthetase, EC 2.5.1.1
   Isopentenyldiphosphate + DMAPP => PPi + H+ + Geranyldiphosphate  (cytosol)
   Genes: smut:SMUGS5_02550

7. (2E,6E)-farnesyl diphosphate synthase, EC 2.5.1.10
   Geranyldiphosphate + Isopentenyldiphosphate => Farnesyldiphosphate + PPi + H+  (cytosol)
   Genes: smut:SMUGS5_02550

8. Trans,Trans-Farnesyl-Diphosphate:Isopentenyl-Diphosphate Farnesyltranstransferase, EC 2.5.1.29
   Isopentenyldiphosphate + Farnesyldiphosphate => Geranylgeranyl diphosphate + PPi + H+  (cytosol)
   Genes: smut:SMUGS5_02550

9. (E)-4-hydroxy-3-methylbut-2-en-1-yl diphosphate reductase, EC 1.17.1.2
   NADPH + H+ + 1-Hydroxy-2-methyl-2-butenyl 4-diphosphate => H2O + NADP + Isopentenyldiphosphate  (cytosol)
   Genes: sth:STH1670

10. Di-Trans,Poly-Cis-Decaprenyl-Diphosphate:Isopentenyl-Diphosphate, EC 2.5.1.31
   trans,trans,cis-Geranylgeranyl diphosphate + 7 Isopentenyldiphosphate => 7 PPi + 7 H+ + Bactoprenyl diphosphate  (cytosol)
   Genes: smu:SMU_1786

11. Atp:(R)-5-Phosphomevalonate Phosphotransferase, EC 2.7.4.2
   5-phosphomevalonate + ATP + H+ <=> ADP + 5-diphosphomevalonate  (cytosol)
   Genes: smc:SmuNN2025_1090

12. Atp:(R)-5-Diphosphomevalonate Carboxy-Lyase (Adding Atp; Isopentenyl-Diphosphate-Forming), EC 4.1.1.33
   5-diphosphomevalonate + ATP => Isopentenyldiphosphate + ADP + Phosphate + CO2  (cytosol)
   Genes: smut:SMUGS5_04140

Genes: smc:SmuNN2025_1089, xtn:FD63_00170, smc:SmuNN2025_1085, smut:SMUGS5_02550, smut:SMUGS5_08980, smu:SMU_1786, smut:SMUGS5_04140, sth:STH1670, smc:SmuNN2025_1090